Fatty acid biosynthesis in Bacteroides thetaiotaomicron
Subsystem of 818.23 (emmamglass/PATHGENN), a genome-scale metabolic model of Bacteroides thetaiotaomicron. It holds 42 reactions and 21 genes.
The model file names no subsystems; reactions are grouped by the subsystem or pathway that their identifiers have in BiGG, VMH, KEGG or MetaCyc, so a group may be only a fragment of its pathway.
The model names genes by KEGG entries, such as cdy:F3K33_18190. These are probably homologs, not this organism's own genes.

1. Acyl-Coenzyme A Ligase, EC 6.2.1.3
   Palmitate + ATP + CoA -> Palmitoyl-CoA + PPi + AMP + H+  (cytosol)
   Genes: cdy:F3K33_18190 or btho:Btheta7330_02858 or bli:BL01325 or bth:BT_3550 or bth:BT_2154 or btho:Btheta7330_02274

2. C-acyltransferase(decarboxylating, oxoacyl- and enoyl-reducing), EC 1.3.1.9, 2.3.1.86
   Myristoyl-ACP + NAD <-> (2E)-Tetradecenoyl-[acp] + NADH + 2 H+  (cytosol)
   Genes: btho:Btheta7330_01513 or bth:BT_4188

3. Fatty-Acid Synthase, EC 2.3.1.85, 2.3.1.86, 4.2.1.59
   HMA <-> H2O + (2E)-Tetradecenoyl-[acp]  (cytosol)
   Genes: bth:BT_4206

4. C-acyltransferase(decarboxylating, oxoacyl- and enoyl-reducing and, EC 1.3.1.10, 2.3.1.85
   NADP + Myristoyl-ACP <-> NADPH + 2 H+ + (2E)-Tetradecenoyl-[acp]  (cytosol)
   Genes: bth:BT_4188

5. (3R)-3-Hydroxypalmitoyl-[acyl-carrier-protein]:NADP+ oxidoreductase, EC 1.1.1.100, 2.3.1.85, 2.3.1.86
   R-3-hydroxypalmitoyl-acyl-carrierprotein- + NADP + 2 H+ <-> NADPH + 3-oxohexadecanoyl-acp  (cytosol)
   Genes: bth:BT_3771 or pll:I858_003695 or drc:G0Q07_19920 or vai:BU251_05405 or dwd:DSCW_59070 or acac:EYQ97_10910 or dwd:DSCW_59060

6. 3-oxoacyl-[acyl-carrier-protein] synthase, EC 2.3.1.179, 2.3.1.180, 2.3.1.41
   Myristoyl-ACP + Malonyl-acyl-carrierprotein- <-> 3-oxohexadecanoyl-acp + CO2 + ACP  (cytosol)
   Genes: bth:BT_3358

7. 3-oxo-hexanoyl-[acyl-carrier protein] synthase, EC 2.3.1.179, 2.3.1.180, 2.3.1.41
   Malonyl-acyl-carrierprotein- + Butyryl-ACP <-> 3-Oxohexanoyl-[acp] + CO2 + ACP  (cytosol)
   Genes: bth:BT_3358

8. 3-Hydroxyhexanoyl-[Acyl-Carrier Protein] Reductase, EC 1.1.1.100, 2.3.1.85, 2.3.1.86
   D-3-Hydroxyhexanoyl-[acp] + NADP <-> NADPH + 3-Oxohexanoyl-[acp]  (cytosol)
   Genes: bth:BT_3771 or pll:I858_003695 or drc:G0Q07_19920 or vai:BU251_05405 or dwd:DSCW_59070 or acac:EYQ97_10910 or dwd:DSCW_59060

9. 3-oxo-decanoyl-[acyl-carrier protein] synthase, EC 2.3.1.179, 2.3.1.180, 2.3.1.41
   Octanoyl-ACP + Malonyl-acyl-carrierprotein- <-> 3-oxodecanoyl-acp + CO2 + ACP  (cytosol)
   Genes: bth:BT_3358

10. (3R)-3-Hydroxydecanoyl-[acyl-carrier-protein]:NADP+ oxidoreductase, EC 1.1.1.100, 2.3.1.85, 2.3.1.86
   (R)-3-Hydroxydecanoyl-[acyl-carrier protein] + NADP <-> NADPH + H+ + 3-oxodecanoyl-acp  (cytosol)
   Genes: bth:BT_3771 or pll:I858_003695 or drc:G0Q07_19920 or vai:BU251_05405 or dwd:DSCW_59070 or acac:EYQ97_10910 or dwd:DSCW_59060

11. Beta-Ketoacyl-Acp Synthetase, EC 2.3.1.179, 2.3.1.180, 2.3.1.41
   Dodecanoyl-ACP + Malonyl-acyl-carrierprotein- <-> 3-oxotetradecanoyl-acp + CO2 + ACP  (cytosol)
   Genes: bth:BT_3358

12. 3-Oxo-Meristoyl-[Acyl-Carrier Protein] Reductase, EC 1.1.1.100, 2.3.1.85, 2.3.1.86
   NADP + HMA <-> NADPH + 3-oxotetradecanoyl-acp  (cytosol)
   Genes: bth:BT_3771 or pll:I858_003695 or drc:G0Q07_19920 or vai:BU251_05405 or dwd:DSCW_59070 or acac:EYQ97_10910 or dwd:DSCW_59060

13. 3-oxo-octanoyl-[acyl-carrier protein] synthase, EC 2.3.1.179, 2.3.1.180, 2.3.1.41
   H+ + Hexanoyl-ACP + Malonyl-acyl-carrierprotein- <-> 3-oxooctanoyl-acp + CO2 + ACP  (cytosol)
   Genes: bth:BT_3358

14. (3R)-3-Hydroxyoctanoyl-[acyl-carrier-protein]:NADP+ oxidoreductase, EC 1.1.1.100, 2.3.1.85, 2.3.1.86
   (R)-3-Hydroxyoctanoyl-[acyl-carrier protein] + NADP <-> NADPH + H+ + 3-oxooctanoyl-acp  (cytosol)
   Genes: bth:BT_3771 or pll:I858_003695 or drc:G0Q07_19920 or vai:BU251_05405 or dwd:DSCW_59070 or acac:EYQ97_10910 or dwd:DSCW_59060

15. Acetoacetyl-[Acyl-Carrier Protein] Synthase, EC 2.3.1.179, 2.3.1.180, 2.3.1.41
   Acetyl-ACP + Malonyl-acyl-carrierprotein- <-> Acetoacetyl-ACP + CO2 + ACP  (cytosol)
   Genes: bth:BT_3358

16. (3R)-3-Hydroxybutanoyl-[acyl-carrier protein]:NADP+ oxidoreductase, EC 1.1.1.100, 2.3.1.85, 2.3.1.86
   (R)-3-Hydroxybutanoyl-[acyl-carrier protein] + NADP <-> NADPH + Acetoacetyl-ACP  (cytosol)
   Genes: bth:BT_3771 or pll:I858_003695 or drc:G0Q07_19920 or vai:BU251_05405 or dwd:DSCW_59070 or acac:EYQ97_10910 or dwd:DSCW_59060

17. 3-oxo-dodecanoyl-[acyl-carrier protein] synthase, EC 2.3.1.179, 2.3.1.180, 2.3.1.41
   Decanoyl-ACP + Malonyl-acyl-carrierprotein- <-> 3-oxododecanoyl-acp + CO2 + ACP  (cytosol)
   Genes: bth:BT_3358

18. 3-Oxo-Dodecanoyl-[Acyl-Carrier Protein] Reductase, EC 1.1.1.100, 2.3.1.85, 2.3.1.86
   D-3-Hydroxydodecanoyl-[acp] + NADP <-> NADPH + 3-oxododecanoyl-acp  (cytosol)
   Genes: bth:BT_3771 or pll:I858_003695 or drc:G0Q07_19920 or vai:BU251_05405 or dwd:DSCW_59070 or acac:EYQ97_10910 or dwd:DSCW_59060

19. 3-Oxoacyl-[Acyl-Carrier-Protein] Synthase Homolog, EC 2.3.1.-, 2.3.1.179, 2.3.1.41
   H+ + hexadecanoyl-acp + Malonyl-acyl-carrierprotein- <-> 3-Oxostearoyl-[acp] + CO2 + ACP  (cytosol)
   Genes: bth:BT_3358

20. FabD, EC 2.3.1.39, 2.3.1.85, 2.3.1.86
   H+ + Malonyl-CoA + ACP <-> CoA + Malonyl-acyl-carrierprotein-  (cytosol)
   Genes: bth:BT_0789

21. Fatty-Acyl-Acp Hydrolase (N-C8:0), EC 3.1.2.-, 3.1.2.14
   H2O + Octanoyl-ACP <-> octanoate + H+ + ACP  (cytosol)
   Genes: btho:Btheta7330_00968

22. Fatty-Acyl-Acp Hydrolase (N-C10:0), EC 3.1.2.-, 3.1.2.14
   H2O + Decanoyl-ACP <-> Decanoate + H+ + ACP  (cytosol)
   Genes: btho:Btheta7330_00968

23. 3.1.2.21-RXN, EC 3.1.2.14
   H2O + Dodecanoyl-ACP <-> ddca + H+ + ACP  (cytosol)
   Genes: btho:Btheta7330_00968

24. Fatty-Acid Synthase, EC 2.3.1.85, 2.3.1.86, 4.2.1.58
   (R)-3-Hydroxyoctanoyl-[acyl-carrier protein] <-> H2O + (2E)-Octenoyl-[acp]  (cytosol)
   Genes: bth:BT_4206

25. Trans Oct-2-Enoyl-[Acp] Reductase, EC 1.3.1.9, 2.3.1.86
   Octanoyl-ACP + NAD <-> (2E)-Octenoyl-[acp] + NADH + H+  (cytosol)
   Genes: btho:Btheta7330_01513 or bth:BT_4188

26. Enoyl-[Acyl-Carrier-Protein] Reductase (Nadph) (N-C8:0), EC 1.3.1.10, 1.3.1.39, 2.3.1.85
   NADPH + H+ + (2E)-Octenoyl-[acp] <-> NADP + Octanoyl-ACP  (cytosol)
   Genes: bth:BT_4188

27. Fatty-Acid Synthase, EC 2.3.1.85, 2.3.1.86, 4.2.1.58
   D-3-Hydroxyhexanoyl-[acp] <-> H2O + (2E)-Hexenoyl-[acp]  (cytosol)
   Genes: bth:BT_4206

28. Trans Hex-2-Enoyl-[Acp]-Reductase, EC 1.3.1.9, 2.3.1.86
   Hexanoyl-ACP + NAD <-> (2E)-Hexenoyl-[acp] + NADH + H+  (cytosol)
   Genes: btho:Btheta7330_01513 or bth:BT_4188

29. Enoyl-[Acyl-Carrier-Protein] Reductase (Nadph) (N-C6:0), EC 1.3.1.10, 1.3.1.39, 2.3.1.85
   NADPH + H+ + (2E)-Hexenoyl-[acp] <-> NADP + Hexanoyl-ACP  (cytosol)
   Genes: bth:BT_4188

30. Fatty-Acid Synthase, EC 2.3.1.85, 2.3.1.86, 4.2.1.58
   (R)-3-Hydroxydecanoyl-[acyl-carrier protein] <-> H2O + H+ + (2E)-Decenoyl-[acp]  (cytosol)
   Genes: bth:BT_4206

31. 2enoyl-acp reductase (c10:0), EC 1.3.1.9, 2.3.1.86
   Decanoyl-ACP + NAD <-> (2E)-Decenoyl-[acp] + NADH + 2 H+  (cytosol)
   Genes: btho:Btheta7330_01513 or bth:BT_4188

32. Enoyl-[Acyl-Carrier-Protein] Reductase (Nadph) (N-C10:0), EC 1.3.1.10, 2.3.1.85
   NADPH + 2 H+ + (2E)-Decenoyl-[acp] <-> NADP + Decanoyl-ACP  (cytosol)
   Genes: bth:BT_4188

33. Crotonoyl-[Acyl-Carrier-Protein] Hydratase, EC 4.2.1.58
   (R)-3-Hydroxybutanoyl-[acyl-carrier protein] <-> H2O + But-2-enoyl-[acyl-carrier protein]  (cytosol)
   Genes: bth:BT_4206

34. 2enoyl-acp reductase (c4:0), EC 1.3.1.9, 2.3.1.86
   Butyryl-ACP + NAD <-> But-2-enoyl-[acyl-carrier protein] + NADH + 2 H+  (cytosol)
   Genes: btho:Btheta7330_01513 or bth:BT_4188

35. Enoyl-[Acyl-Carrier-Protein] Reductase (Nadph) (N-C4:0), EC 1.3.1.10
   NADPH + 2 H+ + But-2-enoyl-[acyl-carrier protein] <-> NADP + Butyryl-ACP  (cytosol)
   Genes: bth:BT_4188

36. Fatty-Acid Synthase, EC 2.3.1.85, 2.3.1.86, 4.2.1.58
   D-3-Hydroxydodecanoyl-[acp] <-> H2O + (2E)-Dodecenoyl-[acp]  (cytosol)
   Genes: bth:BT_4206

37. Trans Dodec-2-Enoyl-[Acp] Reductase, EC 1.3.1.9, 2.3.1.86
   Dodecanoyl-ACP + NAD <-> (2E)-Dodecenoyl-[acp] + NADH + 2 H+  (cytosol)
   Genes: btho:Btheta7330_01513 or bth:BT_4188

38. Enoyl-[Acyl-Carrier-Protein] Reductase (Nadph) (N-C12:0), EC 1.3.1.10, 1.3.1.39, 2.3.1.85
   NADPH + 2 H+ + (2E)-Dodecenoyl-[acp] <-> NADP + Dodecanoyl-ACP  (cytosol)
   Genes: bth:BT_4188

39. Fatty-Acid Synthase, EC 2.3.1.85, 2.3.1.86, 4.2.1.61
   2 H+ + R-3-hydroxypalmitoyl-acyl-carrierprotein- <-> H2O + (2E)-Hexadecenoyl-[acp]  (cytosol)
   Genes: bth:BT_4206

40. 2enoyl-acp reductase (c16:0), EC 1.3.1.9, 2.3.1.86
   hexadecanoyl-acp + NAD <-> (2E)-Hexadecenoyl-[acp] + NADH + H+  (cytosol)
   Genes: btho:Btheta7330_01513 or bth:BT_4188

41. Hexadecanoyl-[Acyl-Carrier Protein:Malonyl-Coa, EC 1.3.1.10, 2.3.1.85
   NADPH + H+ + (2E)-Hexadecenoyl-[acp] <-> NADP + hexadecanoyl-acp  (cytosol)
   Genes: bth:BT_4188

42. ACCOACr, EC 6.4.1.2
   ATP + Acetyl-CoA + H2CO3 -> ADP + Phosphate + H+ + Malonyl-CoA  (cytosol)
   Genes: btho:Btheta7330_01766 or bth:BT_1915